Lactobacillus plantarum subsp. plantarum ATCC 14917 = JCM 1149 = CGMCC 1.2437 (Tjmoutinho/Lactobacillus): beta-Alanine metabolism
Organism: Lactiplantibacillus plantarum subsp. plantarum ATCC 14917 = JCM 1149 = CGMCC 1.2437
4 reactions and 4 genes.
The model file names no subsystems; reactions are grouped by the subsystem or pathway that their identifiers have in BiGG, VMH, KEGG or MetaCyc, so a group may be only a fragment of its pathway.

- H2O + N-Acetyl-beta-alanine ⇌ Acetate + beta-Alanine in the cytosol. N-Acetyl-beta-alanine amidohydrolase (EC 3.5.1.21), encoded by 525338_._16_._peg_._749.
- NADH + 2 H+ + beta-Alanine ⇌ H2O + NAD + 3-Aminopropanal in the cytosol. 3-aminopropanal:NAD+ oxidoreductase (EC 1.2.1.-, 1.2.1.19, 1.2.1.3), encoded by 525338_._16_._peg_._275.
- beta-Alanyl-CoA ⇌ NH3 + Acrylyl-CoA in the cytosol. beta-alanyl-CoA ammonia-lyase (acryloyl-CoA-forming) (EC 4.3.1.6), encoded by 525338_._16_._peg_._2982.
- L-Aspartate + H+ → CO2 + beta-Alanine in the cytosol. L-aspartate 1-carboxy-lyase (beta-alanine-forming) (EC 4.1.1.11, 4.1.1.15), encoded by 525338_._16_._peg_._2478.

Genes: 525338_._16_._peg_._749, 525338_._16_._peg_._2982, 525338_._16_._peg_._2478, 525338_._16_._peg_._275